One subsystem of output (mishakula-group/BioEMMA_article), a genome-scale metabolic model of an organism or community that the file does not name: 3 reactions and 1 gene.

1. L-Glutamate:ammonia ligase (ADP-forming), EC 6.3.1.2
   NH3 + ATP + L-Glutamate → Phosphate + H+ + ADP + L-Glutamine  (cytosol)
   Genes: BJKHBEAE_03571

2. glutamine synthetase, putative, EC 6.3.1.2
   NH3 + ATP + Undecaprenyl-diphospho-N-acetylmuramoyl-(N-acetylglucosamine)-L-alanyl-D-glutamyl-L-lysyl-D-alanyl-D-alanine → Phosphate + H+ + ADP + Undecaprenyl-diphospho-N-acetylmuramoyl-(N-acetylglucosamine)-L-alanyl-D-glutaminyl-L-lysyl-D-alanyl-D-alanine  (cytosol)
   Genes: BJKHBEAE_03571

3. glutamine synthetase, putative, EC 6.3.1.2
   NH3 + ATP + Undecaprenyl-diphospho-N-acetylmuramoyl--N-acetylglucosamine-L-ala-D-glu-meso-2-6-diaminopimeloyl-D-ala-D-ala → Phosphate + H+ + ADP + Undecaprenyl-diphospho-N-acetylmuramoyl-(N-acetylglucosamine)-L-alanyl-D-glutaminyl-meso-2,6-diaminopimeloyl-D-alanyl-D-alanine  (cytosol)
   Genes: BJKHBEAE_03571

Subsystem: L-glutamine biosynthesis I